# Metabolic pathways - Leptospira kirschneri (part 2 of 5)
KEGG pathway lkr01100
Organism: Leptospira kirschneri (Prokaryotes > Bacteria > Spirochaetota > Leptospira)
Derived from the reference map by orthology, which does not show that the pathway is active here.

Glycine cleavage system (module M00621, complete in this genome)
1. Glycine + Lipoylprotein <=> [Protein]-S8-aminomethyldihydrolipoyllysine + CO2 (R03425, EC 1.4.4.2). Catalysed by glycine cleavage system P protein (glycine dehydrogenase): gcvP (FH602_04205).
2. [Protein]-S8-aminomethyldihydrolipoyllysine + Tetrahydrofolate <=> Dihydrolipoylprotein + 5,10-Methylenetetrahydrofolate + Ammonia (R04125, EC 2.1.2.10). Catalysed by glycine cleavage system T protein (aminomethyltransferase): gcvT (FH602_04195).
3. Dihydrolipoylprotein <=> Lipoylprotein. Dihydrolipoylprotein + NAD+ <=> Lipoylprotein + NADH + H+ (R03815, EC 1.8.1.4). Catalysed by dihydrolipoyl dehydrogenase: lpdA.
4. From the substrate of step 2: Glycine + Tetrahydrofolate <=> Ammonia + 5,10-Methylenetetrahydrofolate. Glycine + Tetrahydrofolate + NAD+ <=> 5,10-Methylenetetrahydrofolate + Ammonia + CO2 + NADH + H+ (R01221, EC 1.4.1.27). Catalysed by glycine cleavage system P protein (glycine dehydrogenase): gcvP; dihydrolipoyl dehydrogenase: lpdA; glycine cleavage system T protein (aminomethyltransferase): gcvT; glycine cleavage system H protein: gcvH (FH602_04200).

Leucine biosynthesis, 2-oxoisovalerate => 2-oxoisocaproate (module M00432, complete in this genome)
1. 3-Methyl-2-oxobutanoic acid + Acetyl-CoA <=> alpha-Isopropylmalate. alpha-Isopropylmalate + CoA <=> Acetyl-CoA + 3-Methyl-2-oxobutanoic acid + H2O (R01213, EC 2.3.3.13). Catalysed by 2-isopropylmalate synthase: FH602_03770, FH602_17195.
2. alpha-Isopropylmalate => (2R,3S)-3-Isopropylmalate. alpha-Isopropylmalate <=> 2-Isopropylmaleate + H2O (R03968, EC 4.2.1.33). Catalysed by 3-isopropylmalate/(R)-2-methylmalate dehydratase large subunit: leuC; 3-isopropylmalate/(R)-2-methylmalate dehydratase small subunit: leuD. Then: (2R,3S)-3-Isopropylmalate <=> 2-Isopropylmaleate + H2O (R04001, EC 4.2.1.33). Catalysed by 3-isopropylmalate/(R)-2-methylmalate dehydratase large subunit: leuC; 3-isopropylmalate/(R)-2-methylmalate dehydratase small subunit: leuD.
3. (2R,3S)-3-Isopropylmalate <=> 4-Methyl-2-oxopentanoate. (2R,3S)-3-Isopropylmalate + NAD+ <=> (2S)-2-Isopropyl-3-oxosuccinate + NADH + H+ (R04426, EC 1.1.1.85). Catalysed by 3-isopropylmalate dehydrogenase: leuB. Then: 4-Methyl-2-oxopentanoate + CO2 <=> (2S)-2-Isopropyl-3-oxosuccinate (R01652). Non-enzymatic.

dTDP-L-Rha biosynthesis, Glc-1P => dTDP-L-Rha (module M00793, complete in this genome)
1. D-Glucose 1-phosphate <=> dTDP-glucose. dTTP + D-Glucose 1-phosphate <=> Diphosphate + dTDP-glucose (R02328, EC 2.7.7.24). Catalysed by glucose-1-phosphate thymidylyltransferase: FH602_03610, rfbA (FH602_15645).
2. dTDP-glucose <=> dTDP-4-oxo-6-deoxy-D-glucose. dTDP-glucose <=> dTDP-4-oxo-6-deoxy-D-glucose + H2O (R06513, EC 4.2.1.46). Catalysed by dTDP-glucose 4,6-dehydratase: rfbB (FH602_15640).
3. dTDP-4-oxo-6-deoxy-D-glucose <=> dTDP-4-dehydro-beta-L-rhamnose (R06514, EC 5.1.3.13). Catalysed by dTDP-4-dehydrorhamnose 3,5-epimerase: rfbC (FH602_15630).
4. dTDP-4-dehydro-beta-L-rhamnose <=> dTDP-L-rhamnose. dTDP-L-rhamnose + NADP+ <=> dTDP-4-dehydro-beta-L-rhamnose + NADPH + H+ (R02777, EC 1.1.1.133). Catalysed by dTDP-4-dehydrorhamnose reductase: FH602_15405, rfbD (FH602_15635).

Lipoic acid biosynthesis, plants and bacteria, octanoyl-ACP => dihydrolipoyl-E2/H (module M00881, complete in this genome)
1. Octanoyl-[acp] <=> [Lipoyl-carrier protein E2]-N6-octanoyl-L-lysine. Octanoyl-[acp] + Lipoyl-carrier protein E2 <=> [Lipoyl-carrier protein E2]-N6-octanoyl-L-lysine + Acyl-carrier protein (R12427, EC 2.3.1.181). Catalysed by lipoyl(octanoyl) transferase: lipB (FH602_15880).
2. [Lipoyl-carrier protein E2]-N6-octanoyl-L-lysine <=> Enzyme N6-(dihydrolipoyl)lysine. [Lipoyl-carrier protein E2]-N6-octanoyl-L-lysine + [Fe-S] cluster scaffold protein carrying a [4Fe-4S]2+ cluster + 2 S-Adenosyl-L-methionine + 2 Reduced [2Fe-2S] ferredoxin + 8 H+ <=> Enzyme N6-(dihydrolipoyl)lysine + [Fe-S] cluster scaffold protein + 2 Hydrogen sulfide + 4 Fe2+ + 2 L-Methionine + 2 5'-Deoxyadenosine + 2 Oxidized [2Fe-2S] ferredoxin (R12423, EC 2.8.1.8). Catalysed by lipoyl synthase: lipA (FH602_16640).
3. From the substrate of step 1: Octanoyl-[acp] <=> [Glycine cleavage system H]-N6-octanoyl-L-lysine. Octanoyl-[acp] + Glycine cleavage system H <=> [Glycine cleavage system H]-N6-octanoyl-L-lysine + Acyl-carrier protein (R12428, EC 2.3.1.181). Catalysed by lipoyl(octanoyl) transferase: lipB.
4. [Glycine cleavage system H]-N6-octanoyl-L-lysine <=> Dihydrolipoylprotein. [Glycine cleavage system H]-N6-octanoyl-L-lysine + [Fe-S] cluster scaffold protein carrying a [4Fe-4S]2+ cluster + 2 S-Adenosyl-L-methionine + 2 Reduced [2Fe-2S] ferredoxin + 8 H+ <=> Dihydrolipoylprotein + [Fe-S] cluster scaffold protein + 2 Hydrogen sulfide + 4 Fe2+ + 2 L-Methionine + 2 5'-Deoxyadenosine + 2 Oxidized [2Fe-2S] ferredoxin (R12424, EC 2.8.1.8). Catalysed by lipoyl synthase: lipA.

UDP-L-FucNAc biosynthesis, UDP-GlcNAc => UDP-L-FucNAc (module M00923, complete in this genome)
1. UDP-N-acetyl-alpha-D-glucosamine <=> UDP-2-acetamido-2,6-dideoxy-beta-L-arabino-hexos-4-ulose. UDP-N-acetyl-alpha-D-glucosamine <=> UDP-2-acetamido-2,6-dideoxy-beta-L-arabino-hexos-4-ulose + H2O (R09697, EC 4.2.1.115). Catalysed by UDP-N-acetylglucosamine 4,6-dehydratase: FH602_15555.
2. UDP-2-acetamido-2,6-dideoxy-beta-L-arabino-hexos-4-ulose <=> UDP-2-acetamido-2,6-dideoxy-beta-L-lyxo-4-hexulose (R12553, EC 1.1.1.367). Catalysed by UDP-2-acetamido-2,6-beta-L-arabino-hexul-4-ose reductase: FH602_15560.
3. UDP-2-acetamido-2,6-dideoxy-beta-L-lyxo-4-hexulose <=> UDP-2-acetamido-2,6-dideoxy-beta-L-talose. UDP-2-acetamido-2,6-dideoxy-beta-L-lyxo-4-hexulose + NADPH + H+ <=> UDP-2-acetamido-2,6-dideoxy-beta-L-talose + NADP+ (R12552, EC 1.1.1.367). Catalysed by UDP-2-acetamido-2,6-beta-L-arabino-hexul-4-ose reductase: FH602_15560.
4. UDP-2-acetamido-2,6-dideoxy-beta-L-talose <=> UDP-N-acetyl-beta-L-fucosamine (R10676, EC 5.1.3.28). Catalysed by UDP-N-acetyl-L-fucosamine synthase: wecB (FH602_15565).

Thiamine salvage pathway, HMP/HET => TMP (module M00899, complete in this genome)
1. 5-(2-Hydroxyethyl)-4-methylthiazole <=> 4-Methyl-5-(2-phosphooxyethyl)thiazole. ATP + 5-(2-Hydroxyethyl)-4-methylthiazole <=> ADP + 4-Methyl-5-(2-phosphooxyethyl)thiazole (R04448, EC 2.7.1.50). Catalysed by hydroxyethylthiazole kinase: thiM (FH602_19485).
2. New starting compound: 4-Amino-5-hydroxymethyl-2-methylpyrimidine <=> 4-Amino-2-methyl-5-(phosphooxymethyl)pyrimidine. ATP + 4-Amino-5-hydroxymethyl-2-methylpyrimidine <=> ADP + 4-Amino-2-methyl-5-(phosphooxymethyl)pyrimidine (R03471, EC 2.7.1.49). Catalysed by hydroxymethylpyrimidine/phosphomethylpyrimidine kinase: thiD (FH602_06125).
3. 4-Amino-2-methyl-5-(phosphooxymethyl)pyrimidine <=> 4-Amino-5-hydroxymethyl-2-methylpyrimidine diphosphate. ATP + 4-Amino-2-methyl-5-(phosphooxymethyl)pyrimidine <=> ADP + 4-Amino-5-hydroxymethyl-2-methylpyrimidine diphosphate (R04509, EC 2.7.4.7). Catalysed by hydroxymethylpyrimidine/phosphomethylpyrimidine kinase: thiD.
4. 4-Amino-5-hydroxymethyl-2-methylpyrimidine diphosphate + 4-Methyl-5-(2-phosphooxyethyl)thiazole <=> Thiamin monophosphate. 4-Amino-5-hydroxymethyl-2-methylpyrimidine diphosphate + 4-Methyl-5-(2-phosphooxyethyl)thiazole <=> Diphosphate + Thiamin monophosphate (R03223, EC 2.5.1.3). Catalysed by thiamine-phosphate pyrophosphorylase: FH602_18095.

Serine biosynthesis, glycerate-3P => serine (module M00020, complete in this genome)
1. 3-Phospho-D-glycerate <=> 3-Phosphonooxypyruvate. 3-Phospho-D-glycerate + NAD+ <=> 3-Phosphonooxypyruvate + NADH + H+ (R01513, EC 1.1.1.95). Catalysed by D-3-phosphoglycerate dehydrogenase / 2-oxoglutarate reductase: serA (FH602_18430).
2. 3-Phosphonooxypyruvate <=> O-Phospho-L-serine. O-Phospho-L-serine + 2-Oxoglutarate <=> 3-Phosphonooxypyruvate + L-Glutamate (R04173, EC 2.6.1.52). Catalysed by phosphoserine aminotransferase: serC (FH602_04180).
3. O-Phospho-L-serine <=> L-Serine. O-Phospho-L-serine + H2O <=> L-Serine + Orthophosphate (R00582, EC 3.1.3.3). Catalysed by phosphoserine phosphatase: serB (FH602_17430).

Proline biosynthesis, glutamate => proline (module M00015, complete in this genome)
1. L-Glutamate <=> L-Glutamyl 5-phosphate. ATP + L-Glutamate <=> ADP + L-Glutamyl 5-phosphate (R00239, EC 2.7.2.11). Catalysed by glutamate 5-kinase: proB (FH602_08870).
2. L-Glutamyl 5-phosphate <=> L-Glutamate 5-semialdehyde. L-Glutamate 5-semialdehyde + Orthophosphate + NADP+ <=> L-Glutamyl 5-phosphate + NADPH + H+ (R03313, EC 1.2.1.41). Catalysed by glutamate-5-semialdehyde dehydrogenase: FH602_08875.
3. L-Glutamate 5-semialdehyde <=> (S)-1-Pyrroline-5-carboxylate. L-Glutamate 5-semialdehyde <=> (S)-1-Pyrroline-5-carboxylate + H2O (R03314). Non-enzymatic.
4. (S)-1-Pyrroline-5-carboxylate <=> L-Proline. L-Proline + NADP+ <=> (S)-1-Pyrroline-5-carboxylate + NADPH + H+ (R01251, EC 1.5.1.2). Catalysed by pyrroline-5-carboxylate reductase: proC (FH602_14985).

UDP-Glc biosynthesis, Glc => UDP-Glc (module M00549, complete in this genome)
1. alpha-D-Glucose <=> alpha-D-Glucose 6-phosphate. Reaction R01786 (FH602_14805), as in step 1 of module M00001.
2. alpha-D-Glucose 6-phosphate <=> D-Glucose 1-phosphate. D-Glucose 1-phosphate <=> alpha-D-Glucose 6-phosphate (R00959, EC 5.4.2.2). Catalysed by phosphoglucomutase: FH602_17395.
3. D-Glucose 1-phosphate <=> UDP-glucose. UTP + D-Glucose 1-phosphate <=> Diphosphate + UDP-glucose (R00289, EC 2.7.7.9). Catalysed by UTP--glucose-1-phosphate uridylyltransferase: FH602_00225.

Phosphatidylethanolamine (PE) biosynthesis, PA => PS => PE (module M00093, complete in this genome)
1. Phosphatidate <=> CDP-diacylglycerol. CTP + Phosphatidate <=> Diphosphate + CDP-diacylglycerol (R01799, EC 2.7.7.41). Catalysed by phosphatidate cytidylyltransferase: FH602_12770.
2. CDP-diacylglycerol <=> Phosphatidylserine. CDP-diacylglycerol + L-Serine <=> CMP + Phosphatidylserine (R01800, EC 2.7.8.8). Catalysed by CDP-diacylglycerol---serine O-phosphatidyltransferase: pssA (FH602_14870).
3. Phosphatidylserine <=> Phosphatidylethanolamine. Phosphatidylserine <=> Phosphatidylethanolamine + CO2 (R02055, EC 4.1.1.65). Catalysed by phosphatidylserine decarboxylase: asd (FH602_12055).

Arginine biosynthesis, ornithine => arginine (module M00844, complete in this genome)
1. Carbamoyl phosphate + L-Ornithine <=> L-Citrulline. Carbamoyl phosphate + L-Ornithine <=> Orthophosphate + L-Citrulline (R01398, EC 2.1.3.3). Catalysed by ornithine carbamoyltransferase: FH602_11255.
2. L-Citrulline + L-Aspartate <=> N-(L-Arginino)succinate. ATP + L-Citrulline + L-Aspartate <=> AMP + Diphosphate + N-(L-Arginino)succinate (R01954, EC 6.3.4.5). Catalysed by argininosuccinate synthase: FH602_04605.
3. N-(L-Arginino)succinate <=> L-Arginine + Fumarate. N-(L-Arginino)succinate <=> Fumarate + L-Arginine (R01086, EC 4.3.2.1). Catalysed by argininosuccinate lyase: argH (FH602_17770).

GDP-Man biosynthesis, Fru-6P => GDP-Man (module M01000, complete in this genome)
1. D-Fructose 6-phosphate <=> D-Mannose 6-phosphate. D-Mannose 6-phosphate <=> D-Fructose 6-phosphate (R00772, EC 5.3.1.8). Catalysed by mannose-6-phosphate isomerase: FH602_02935.
2. D-Mannose 6-phosphate <=> D-Mannose 1-phosphate (R01818, EC 5.4.2.8). Catalysed by phosphomannomutase: glmM (FH602_03600).
3. D-Mannose 1-phosphate <=> GDP-mannose. GTP + D-Mannose 1-phosphate <=> Diphosphate + GDP-mannose (R00885, EC 2.7.7.13). Catalysed by mannose-1-phosphate guanylyltransferase: FH602_15305; mannose-1-phosphate guanylyltransferase: FH602_15135.

GDP-D-Rha biosynthesis, GDP-Man => GDP-D-Rha (module M01018, complete in this genome)
1. GDP-mannose <=> GDP-4-dehydro-6-deoxy-D-mannose. GDP-mannose <=> GDP-4-dehydro-6-deoxy-D-mannose + H2O (R00888, EC 4.2.1.47). Catalysed by GDPmannose 4,6-dehydratase: gmd (FH602_07480).
2. GDP-4-dehydro-6-deoxy-D-mannose <=> GDP-6-deoxy-D-mannose. GDP-6-deoxy-D-mannose + NAD+ <=> GDP-4-dehydro-6-deoxy-D-mannose + NADH + H+ (R03397, EC 1.1.1.281). Catalysed by GDP-4-dehydro-6-deoxy-D-mannose reductase: FH602_06560. Alternatively: GDP-6-deoxy-D-mannose + NADP+ <=> GDP-4-dehydro-6-deoxy-D-mannose + NADPH + H+ (R03399, EC 1.1.1.281). Catalysed by GDP-4-dehydro-6-deoxy-D-mannose reductase: FH602_06560.

Cysteine biosynthesis, serine => cysteine (module M00021, complete in this genome)
1. L-Serine <=> O-Acetyl-L-serine. L-Serine + Acetyl-CoA <=> O-Acetyl-L-serine + CoA (R00586, EC 2.3.1.30). Catalysed by serine O-acetyltransferase: cysE (FH602_05815).
2. O-Acetyl-L-serine + Hydrogen sulfide <=> L-Cysteine. O-Acetyl-L-serine + Hydrogen sulfide <=> L-Cysteine + Acetate (R00897, EC 2.5.1.47). Catalysed by cysteine synthase: cysK (FH602_15825), FH602_17660.

beta-Oxidation (module M00087, partly present)
1. Palmitoyl-CoA <=> trans-Hexadec-2-enoyl-CoA. Palmitoyl-CoA + FAD <=> trans-Hexadec-2-enoyl-CoA + FADH2 (R01279, EC 1.3.8.7). Catalysed by acyl-CoA dehydrogenase: FH602_07890, FH602_10690, FH602_18355.
2. trans-Hexadec-2-enoyl-CoA <=> (S)-3-Hydroxyhexadecanoyl-CoA. Reaction R04738. No gene is listed for this step.
3. (S)-3-Hydroxyhexadecanoyl-CoA <=> 3-Oxopalmitoyl-CoA. Reaction R04737. No gene is listed for this step.
4. 3-Oxopalmitoyl-CoA <=> Tetradecanoyl-CoA + Acetyl-CoA. Tetradecanoyl-CoA + Acetyl-CoA <=> CoA + 3-Oxopalmitoyl-CoA (R03991, EC 2.3.1.16). Catalysed by acetyl-CoA acyltransferase: FH602_06935, FH602_11820.
5. Tetradecanoyl-CoA <=> trans-Tetradec-2-enoyl-CoA. Tetradecanoyl-CoA + FAD <=> trans-Tetradec-2-enoyl-CoA + FADH2 (R03990, EC 1.3.8.7). Catalysed by acyl-CoA dehydrogenase: FH602_07890, FH602_10690, FH602_18355.
6. trans-Tetradec-2-enoyl-CoA <=> (S)-3-Hydroxytetradecanoyl-CoA. Reaction R04740. No gene is listed for this step.
7. (S)-3-Hydroxytetradecanoyl-CoA <=> 3-Oxotetradecanoyl-CoA. Reaction R04739. No gene is listed for this step.
8. 3-Oxotetradecanoyl-CoA <=> Lauroyl-CoA + Acetyl-CoA. Lauroyl-CoA + Acetyl-CoA <=> CoA + 3-Oxotetradecanoyl-CoA (R03858, EC 2.3.1.16). Catalysed by acetyl-CoA acyltransferase: FH602_06935, FH602_11820.
9. Lauroyl-CoA <=> 2-trans-Dodecenoyl-CoA. Lauroyl-CoA + FAD <=> 2-trans-Dodecenoyl-CoA + FADH2 (R03857, EC 1.3.8.7). Catalysed by acyl-CoA dehydrogenase: FH602_07890, FH602_10690, FH602_18355.
10. 2-trans-Dodecenoyl-CoA <=> (S)-3-Hydroxydodecanoyl-CoA. Reaction R04170. No gene is listed for this step.
11. (S)-3-Hydroxydodecanoyl-CoA <=> 3-Oxododecanoyl-CoA. Reaction R04741. No gene is listed for this step.
12. 3-Oxododecanoyl-CoA <=> Decanoyl-CoA + Acetyl-CoA. Decanoyl-CoA + Acetyl-CoA <=> CoA + 3-Oxododecanoyl-CoA (R04742, EC 2.3.1.16). Catalysed by acetyl-CoA acyltransferase: FH602_06935, FH602_11820.
13. Decanoyl-CoA <=> trans-Dec-2-enoyl-CoA. Decanoyl-CoA + FAD <=> trans-Dec-2-enoyl-CoA + FADH2 (R04754, EC 1.3.8.7). Catalysed by acyl-CoA dehydrogenase: FH602_07890, FH602_10690, FH602_18355.
14. trans-Dec-2-enoyl-CoA <=> (S)-Hydroxydecanoyl-CoA. Reaction R04744. No gene is listed for this step.
15. (S)-Hydroxydecanoyl-CoA <=> 3-Oxodecanoyl-CoA. Reaction R04743. No gene is listed for this step.
16. 3-Oxodecanoyl-CoA <=> Octanoyl-CoA + Acetyl-CoA. Octanoyl-CoA + Acetyl-CoA <=> CoA + 3-Oxodecanoyl-CoA (R03778, EC 2.3.1.16). Catalysed by acetyl-CoA acyltransferase: FH602_06935, FH602_11820.
17. Octanoyl-CoA <=> trans-Oct-2-enoyl-CoA. Octanoyl-CoA + FAD <=> trans-Oct-2-enoyl-CoA + FADH2 (R03777, EC 1.3.8.7). Catalysed by acyl-CoA dehydrogenase: FH602_07890, FH602_10690, FH602_18355.
18. trans-Oct-2-enoyl-CoA <=> (S)-3-Hydroxyoctanoyl-CoA. Reaction R04746. No gene is listed for this step.
19. (S)-3-Hydroxyoctanoyl-CoA <=> 3-Oxooctanoyl-CoA. Reaction R04745. No gene is listed for this step.
20. 3-Oxooctanoyl-CoA <=> Hexanoyl-CoA + Acetyl-CoA. Hexanoyl-CoA + Acetyl-CoA <=> CoA + 3-Oxooctanoyl-CoA (R04747, EC 2.3.1.16). Catalysed by acetyl-CoA acyltransferase: FH602_06935, FH602_11820.
21. Hexanoyl-CoA <=> trans-Hex-2-enoyl-CoA. Hexanoyl-CoA + FAD <=> trans-Hex-2-enoyl-CoA + FADH2 (R04751, EC 1.3.8.7). Catalysed by acyl-CoA dehydrogenase: FH602_07890, FH602_10690, FH602_18355.
22. trans-Hex-2-enoyl-CoA <=> (S)-Hydroxyhexanoyl-CoA. Reaction R04749. No gene is listed for this step.
23. (S)-Hydroxyhexanoyl-CoA <=> 3-Oxohexanoyl-CoA. Reaction R04748. No gene is listed for this step.
24. 3-Oxohexanoyl-CoA <=> Butanoyl-CoA + Acetyl-CoA. Acetyl-CoA + Butanoyl-CoA <=> CoA + 3-Oxohexanoyl-CoA (R01177, EC 2.3.1.16, 2.3.1.9). Catalysed by acetyl-CoA C-acetyltransferase: FH602_06855, FH602_09380, FH602_10475; acetyl-CoA acyltransferase: FH602_06935, FH602_11820.
25. Butanoyl-CoA <=> Crotonoyl-CoA. Butanoyl-CoA + FAD <=> FADH2 + Crotonoyl-CoA (R01175, EC 1.3.8.7). Catalysed by acyl-CoA dehydrogenase: FH602_07890, FH602_10690, FH602_18355.
26. Crotonoyl-CoA <=> (S)-3-Hydroxybutanoyl-CoA. (S)-3-Hydroxybutanoyl-CoA <=> Crotonoyl-CoA + H2O (R03026, EC 4.2.1.150). Catalysed by short-chain-enoyl-CoA hydratase: FH602_14020.
27. (S)-3-Hydroxybutanoyl-CoA <=> Acetoacetyl-CoA. Reaction R01975. No gene is listed for this step.
28. Acetoacetyl-CoA <=> Acetyl-CoA. 2 Acetyl-CoA <=> CoA + Acetoacetyl-CoA (R00238, EC 2.3.1.16, 2.3.1.9). Catalysed by acetyl-CoA C-acetyltransferase: FH602_06855, FH602_09380, FH602_10475; acetyl-CoA acyltransferase: FH602_06935, FH602_11820.

Cobalamin biosynthesis, anaerobic, uroporphyrinogen III => sirohydrochlorin => cobyrinate a,c-diamide (module M00924, partly present)
1. Uroporphyrinogen III <=> Precorrin 2. 2 S-Adenosyl-L-methionine + Uroporphyrinogen III <=> 2 S-Adenosyl-L-homocysteine + Precorrin 2 (R03194, EC 2.1.1.107). Catalysed by uroporphyrin-III C-methyltransferase: cobA (FH602_04830).
2. Precorrin 2 <=> Sirohydrochlorin. Precorrin 2 + NAD+ <=> Sirohydrochlorin + NADH + H+ (R03947, EC 1.3.1.76). Catalysed by precorrin-2 dehydrogenase: FH602_04825.
3. Sirohydrochlorin <=> Cobalt-sirohydrochlorin. Sirohydrochlorin + Cobalt ion <=> Cobalt-sirohydrochlorin + 2 H+ (R05807, EC 4.99.1.3). Catalysed by sirohydrochlorin cobaltochelatase: FH602_01175.
4. Cobalt-sirohydrochlorin <=> Cobalt-factor III. Cobalt-sirohydrochlorin + S-Adenosyl-L-methionine <=> Cobalt-factor III + S-Adenosyl-L-homocysteine (R05808, EC 2.1.1.151). Catalysed by precorrin-2/cobalt-factor-2 C20-methyltransferase: cobI (FH602_01215).
5. Cobalt-factor III <=> Cobalt-precorrin 4. S-Adenosyl-L-methionine + Cobalt-factor III + Reduced acceptor <=> S-Adenosyl-L-homocysteine + Cobalt-precorrin 4 + Acceptor (R11580, EC 2.1.1.272). Catalysed by precorrin-3B C17-methyltransferase / cobalt-factor III methyltransferase: cobJ (FH602_01225).
6. Cobalt-precorrin 4 <=> Cobalt-precorrin 5A. Cobalt-precorrin 4 + S-Adenosyl-L-methionine <=> Cobalt-precorrin 5A + S-Adenosyl-L-homocysteine (R05810, EC 2.1.1.271). Catalysed by precorrin-4/cobalt-precorrin-4 C11-methyltransferase: cobM (FH602_01230).
7. Cobalt-precorrin 5A <=> Cobalt-precorrin 5B. Cobalt-precorrin 5A + H2O <=> Cobalt-precorrin 5B + Acetaldehyde (R07772, EC 3.7.1.12). Catalysed by cobalt-precorrin 5A hydrolase: FH602_01220.
8. Cobalt-precorrin 5B <=> Cobalt-precorrin 6. Cobalt-precorrin 5B + S-Adenosyl-L-methionine <=> Cobalt-precorrin 6 + S-Adenosyl-L-homocysteine (R07773, EC 2.1.1.195). Catalysed by cobalt-precorrin-5B (C1)-methyltransferase: FH602_01200.
9. Cobalt-precorrin 6 <=> Cobalt-dihydro-precorrin 6. Reaction R05812. No gene is listed for this step.
10. Cobalt-dihydro-precorrin 6 <=> Cobalt-precorrin 7. Cobalt-dihydro-precorrin 6 + S-Adenosyl-L-methionine <=> Cobalt-precorrin 7 + S-Adenosyl-L-homocysteine + CO2 (R07774, EC 2.1.1.196). Catalysed by precorrin-6B C5,15-methyltransferase / cobalt-precorrin-6B C5,C15-methyltransferase: FH602_01210.
11. Cobalt-precorrin 7 <=> Cobalt-precorrin 8. Cobalt-precorrin 7 + S-Adenosyl-L-methionine <=> Cobalt-precorrin 8 + S-Adenosyl-L-homocysteine (R07775, EC 2.1.1.289). Catalysed by precorrin-6B C5,15-methyltransferase / cobalt-precorrin-6B C5,C15-methyltransferase: FH602_01210.
12. Cobalt-precorrin 8 <=> Cobyrinate (R05814, EC 5.4.99.60). Catalysed by precorrin-8X/cobalt-precorrin-8 methylmutase: cbiC (FH602_01205).
13. Cobyrinate <=> Cob(II)yrinate a,c diamide. Cobyrinate + 2 L-Glutamine + 2 ATP + 2 H2O <=> Cob(II)yrinate a,c diamide + 2 L-Glutamate + 2 ADP + 2 Orthophosphate (R05815, EC 6.3.5.11). Catalysed by cobyrinic acid a,c-diamide synthase: FH602_01240.

Tetrahydrofolate biosynthesis, GTP => THF (module M00126, partly present)
1. GTP <=> Formamidopyrimidine nucleoside triphosphate. Reaction R00428 (folE), as in step 1 of module M00988.
2. Formamidopyrimidine nucleoside triphosphate <=> 2,5-Diaminopyrimidine nucleoside triphosphate. Reaction R05046 (folE), as in step 2 of module M00988.
3. 2,5-Diaminopyrimidine nucleoside triphosphate <=> 2,5-Diamino-6-(5'-triphosphoryl-3',4'-trihydroxy-2'-oxopentyl)-amino-4-oxopyrimidine. Reaction R05048 (folE), as in step 3 of module M00988.
4. 2,5-Diamino-6-(5'-triphosphoryl-3',4'-trihydroxy-2'-oxopentyl)-amino-4-oxopyrimidine <=> 7,8-Dihydroneopterin 3'-triphosphate. Reaction R04639 (folE), as in step 4 of module M00988.
5. 7,8-Dihydroneopterin 3'-triphosphate <=> Dihydroneopterin phosphate. Reaction R04638. No gene is listed for this step.
6. Dihydroneopterin phosphate <=> 7,8-Dihydroneopterin. Reaction R04621. No gene is listed for this step.
  Alternative to steps 5-6: 7,8-Dihydroneopterin 3'-triphosphate <=> 7,8-Dihydroneopterin. 7,8-Dihydroneopterin 3'-triphosphate + 3 H2O <=> 7,8-Dihydroneopterin + 3 Orthophosphate (R04620, EC 3.1.3.1). Catalysed by alkaline phosphatase D: FH602_04960.
7. 7,8-Dihydroneopterin <=> 6-(Hydroxymethyl)-7,8-dihydropterin. Reaction R03504. No gene is listed for this step.
8. 6-(Hydroxymethyl)-7,8-dihydropterin <=> 6-Hydroxymethyl-7,8-dihydropterin diphosphate. ATP + 6-(Hydroxymethyl)-7,8-dihydropterin <=> AMP + 6-Hydroxymethyl-7,8-dihydropterin diphosphate (R03503, EC 2.7.6.3). Catalysed by 2-amino-4-hydroxy-6-hydroxymethyldihydropteridine diphosphokinase: folK (FH602_07505).
9. From the product of step 7: 6-(Hydroxymethyl)-7,8-dihydropterin <=> Dihydropteroate. 6-(Hydroxymethyl)-7,8-dihydropterin + 4-Aminobenzoate <=> Dihydropteroate + H2O (R03066, EC 2.5.1.15). Catalysed by dihydropteroate synthase: folP (FH602_05795).
10. From the product of step 8: 6-Hydroxymethyl-7,8-dihydropterin diphosphate <=> Dihydropteroate. 6-Hydroxymethyl-7,8-dihydropterin diphosphate + 4-Aminobenzoate <=> Diphosphate + Dihydropteroate (R03067, EC 2.5.1.15). Catalysed by dihydropteroate synthase: folP.
11. Dihydropteroate <=> Dihydrofolate. ATP + Dihydropteroate + L-Glutamate <=> ADP + Orthophosphate + Dihydrofolate (R02237, EC 6.3.2.12, 6.3.2.17). Catalysed by dihydrofolate synthase / folylpolyglutamate synthase: FH602_03020.
12. Dihydrofolate <=> Tetrahydrofolate. Reaction R00936 or R00939. No gene is listed for this step.

Histidine biosynthesis, PRPP => histidine (module M00026, partly present)
1. 5-Phospho-alpha-D-ribose 1-diphosphate <=> 1-(5-Phospho-D-ribosyl)-ATP. 1-(5-Phospho-D-ribosyl)-ATP + Diphosphate <=> ATP + 5-Phospho-alpha-D-ribose 1-diphosphate (R01071, EC 2.4.2.17). Catalysed by ATP phosphoribosyltransferase: hisG (FH602_14255); ATP phosphoribosyltransferase regulatory subunit: FH602_13405.
2. 1-(5-Phospho-D-ribosyl)-ATP <=> Phosphoribosyl-AMP. 1-(5-Phospho-D-ribosyl)-ATP + H2O <=> Phosphoribosyl-AMP + Diphosphate (R04035, EC 3.6.1.31). Catalysed by phosphoribosyl-ATP pyrophosphohydrolase: hisE (FH602_00430).
3. Phosphoribosyl-AMP <=> 5-(5-Phospho-D-ribosylaminoformimino)-1-(5-phosphoribosyl)-imidazole-4-carboxamide. Phosphoribosyl-AMP + H2O <=> 5-(5-Phospho-D-ribosylaminoformimino)-1-(5-phosphoribosyl)-imidazole-4-carboxamide (R04037, EC 3.5.4.19). Catalysed by phosphoribosyl-AMP cyclohydrolase: FH602_03230.
4. 5-(5-Phospho-D-ribosylaminoformimino)-1-(5-phosphoribosyl)-imidazole-4-carboxamide <=> N-(5'-Phospho-D-1'-ribulosylformimino)-5-amino-1-(5''-phospho-D-ribosyl)-4-imidazolecarboxamide (R04640, EC 5.3.1.16). Catalysed by phosphoribosylformimino-5-aminoimidazole carboxamide ribotide isomerase: hisA (FH602_06105).
5. N-(5'-Phospho-D-1'-ribulosylformimino)-5-amino-1-(5''-phospho-D-ribosyl)-4-imidazolecarboxamide <=> D-erythro-1-(Imidazol-4-yl)glycerol 3-phosphate. N-(5'-Phospho-D-1'-ribulosylformimino)-5-amino-1-(5''-phospho-D-ribosyl)-4-imidazolecarboxamide + L-Glutamine <=> D-erythro-1-(Imidazol-4-yl)glycerol 3-phosphate + 1-(5'-Phosphoribosyl)-5-amino-4-imidazolecarboxamide + L-Glutamate (R04558, EC 4.3.2.10). Catalysed by imidazole glycerol-phosphate synthase subunit HisF: hisF (FH602_18925); imidazole glycerol-phosphate synthase subunit HisH: hisH (FH602_06100).
6. D-erythro-1-(Imidazol-4-yl)glycerol 3-phosphate <=> 3-(Imidazol-4-yl)-2-oxopropyl phosphate. D-erythro-1-(Imidazol-4-yl)glycerol 3-phosphate <=> 3-(Imidazol-4-yl)-2-oxopropyl phosphate + H2O (R03457, EC 4.2.1.19). Catalysed by imidazoleglycerol-phosphate dehydratase: hisB (FH602_06095).
7. 3-(Imidazol-4-yl)-2-oxopropyl phosphate <=> L-Histidinol phosphate. L-Histidinol phosphate + 2-Oxoglutarate <=> 3-(Imidazol-4-yl)-2-oxopropyl phosphate + L-Glutamate (R03243, EC 2.6.1.9). Catalysed by histidinol-phosphate aminotransferase: hisC (FH602_13950).
8. L-Histidinol phosphate <=> L-Histidinol. Reaction R03013. No gene is listed for this step.
9. L-Histidinol <=> L-Histidinal. L-Histidinol + NAD+ <=> L-Histidinal + NADH + H+ (R03012, EC 1.1.1.23). Catalysed by histidinol dehydrogenase: hisD (FH602_18970).
10. L-Histidinal <=> L-Histidine. L-Histidinal + H2O + NAD+ <=> L-Histidine + NADH + H+ (R01163, EC 1.1.1.23). Catalysed by histidinol dehydrogenase: hisD.

KDO2-lipid A biosynthesis, Raetz pathway, LpxL-LpxM type (module M00060, partly present)
1. UDP-N-acetyl-alpha-D-glucosamine <=> UDP-3-O-(3-hydroxytetradecanoyl)-N-acetylglucosamine. (3R)-3-Hydroxytetradecanoyl-[acyl-carrier protein] + UDP-N-acetyl-alpha-D-glucosamine <=> Acyl-carrier protein + UDP-3-O-(3-hydroxytetradecanoyl)-N-acetylglucosamine (R04567, EC 2.3.1.129). Catalysed by UDP-N-acetylglucosamine acyltransferase: lpxA (FH602_07525).
2. UDP-3-O-(3-hydroxytetradecanoyl)-N-acetylglucosamine <=> UDP-3-O-(3-hydroxytetradecanoyl)-D-glucosamine. UDP-3-O-(3-hydroxytetradecanoyl)-N-acetylglucosamine + H2O <=> UDP-3-O-(3-hydroxytetradecanoyl)-D-glucosamine + Acetate (R04587, EC 3.5.1.108). Catalysed by UDP-3-O-[3-hydroxymyristoyl] N-acetylglucosamine deacetylase: lpxC (FH602_16590).
3. UDP-3-O-(3-hydroxytetradecanoyl)-D-glucosamine <=> UDP-2,3-bis(3-hydroxytetradecanoyl)glucosamine. UDP-3-O-(3-hydroxytetradecanoyl)-D-glucosamine + (3R)-3-Hydroxytetradecanoyl-[acyl-carrier protein] <=> UDP-2,3-bis(3-hydroxytetradecanoyl)glucosamine + Acyl-carrier protein (R04550, EC 2.3.1.191). Catalysed by UDP-3-O-[3-hydroxymyristoyl] glucosamine N-acyltransferase: lpxD (FH602_03390), lpxD (FH602_05285).
4. UDP-2,3-bis(3-hydroxytetradecanoyl)glucosamine <=> Lipid X. UDP-2,3-bis(3-hydroxytetradecanoyl)glucosamine + H2O <=> UMP + Lipid X (R04549, EC 3.6.1.54). Catalysed by UDP-2,3-diacylglucosamine hydrolase: lpxI (FH602_13335).
5. UDP-2,3-bis(3-hydroxytetradecanoyl)glucosamine + Lipid X <=> Lipid A disaccharide. UDP-2,3-bis(3-hydroxytetradecanoyl)glucosamine + Lipid X <=> UDP + Lipid A disaccharide (R04606, EC 2.4.1.182). Catalysed by lipid-A-disaccharide synthase: lpxB (FH602_13330).
6. Lipid A disaccharide <=> 2,3,2'3'-Tetrakis(3-hydroxytetradecanoyl)-D-glucosaminyl-1,6-beta-D-glucosamine 1,4'-bisphosphate. ATP + Lipid A disaccharide <=> ADP + 2,3,2'3'-Tetrakis(3-hydroxytetradecanoyl)-D-glucosaminyl-1,6-beta-D-glucosamine 1,4'-bisphosphate (R04657, EC 2.7.1.130). Catalysed by tetraacyldisaccharide 4'-kinase: lpxK (FH602_09665).
7. 2,3,2'3'-Tetrakis(3-hydroxytetradecanoyl)-D-glucosaminyl-1,6-beta-D-glucosamine 1,4'-bisphosphate <=> 3-Deoxy-D-manno-octulosonyl-lipid IV(A). 2,3,2'3'-Tetrakis(3-hydroxytetradecanoyl)-D-glucosaminyl-1,6-beta-D-glucosamine 1,4'-bisphosphate + CMP-3-deoxy-D-manno-octulosonate <=> 3-Deoxy-D-manno-octulosonyl-lipid IV(A) + CMP (R04658, EC 2.4.99.12). Catalysed by 3-deoxy-D-manno-octulosonic-acid transferase: FH602_14960.
8. 3-Deoxy-D-manno-octulosonyl-lipid IV(A) <=> KDO2-lipid IVA. 3-Deoxy-D-manno-octulosonyl-lipid IV(A) + CMP-3-deoxy-D-manno-octulosonate <=> KDO2-lipid IVA + CMP (R05074, EC 2.4.99.13). Catalysed by 3-deoxy-D-manno-octulosonic-acid transferase: FH602_14960.
9. KDO2-lipid IVA <=> Lauroyl-KDO2-lipid IV(A). Dodecanoyl-[acyl-carrier protein] + KDO2-lipid IVA <=> Lauroyl-KDO2-lipid IV(A) + Acyl-carrier protein (R05146, EC 2.3.1.241). Catalysed by Kdo2-lipid IVA lauroyltransferase/acyltransferase: FH602_07215.
10. Lauroyl-KDO2-lipid IV(A) <=> KDO2-lipid A. Reaction R05075. No gene is listed for this step.

Heme biosynthesis, plants and bacteria, glutamate => heme (module M00121, partly present)
1. L-Glutamate <=> L-Glutamyl-tRNA(Glu). tRNA(Glu) + L-Glutamate + ATP <=> L-Glutamyl-tRNA(Glu) + Diphosphate + AMP (R05578, EC 6.1.1.17). Catalysed by glutamyl-tRNA synthetase: gltX (FH602_04710).
2. L-Glutamyl-tRNA(Glu) <=> (S)-4-Amino-5-oxopentanoate. L-Glutamyl-tRNA(Glu) + NADPH + H+ <=> (S)-4-Amino-5-oxopentanoate + tRNA(Glu) + NADP+ (R04109, EC 1.2.1.70). Catalysed by glutamyl-tRNA reductase: FH602_00720.
3. (S)-4-Amino-5-oxopentanoate <=> 5-Aminolevulinate. 5-Aminolevulinate <=> (S)-4-Amino-5-oxopentanoate (R02272, EC 5.4.3.8). Catalysed by glutamate-1-semialdehyde 2,1-aminomutase: FH602_00705, FH602_15430.
4. 5-Aminolevulinate <=> Porphobilinogen. 2 5-Aminolevulinate <=> Porphobilinogen + 2 H2O (R00036, EC 4.2.1.24). Catalysed by porphobilinogen synthase: hemB (FH602_00710).
5. Porphobilinogen <=> Hydroxymethylbilane. 4 Porphobilinogen + H2O <=> Hydroxymethylbilane + 4 Ammonia (R00084, EC 2.5.1.61). Catalysed by hydroxymethylbilane synthase: FH602_00715.
6. Hydroxymethylbilane <=> Uroporphyrinogen III. Reaction R03165. No gene is listed for this step.
7. Uroporphyrinogen III <=> Coproporphyrinogen III. Uroporphyrinogen III <=> Coproporphyrinogen III + 4 CO2 (R03197, EC 4.1.1.37). Catalysed by uroporphyrinogen decarboxylase: FH602_00690.
8. Coproporphyrinogen III <=> Protoporphyrinogen IX. Coproporphyrinogen III + 2 S-Adenosyl-L-methionine <=> Protoporphyrinogen IX + 2 CO2 + 2 L-Methionine + 2 5'-Deoxyadenosine (R06895, EC 1.3.98.3). Catalysed by oxygen-independent coproporphyrinogen III oxidase: hemN (FH602_00685).
9. Protoporphyrinogen IX <=> Protoporphyrin. Protoporphyrinogen IX + 3 Oxygen <=> Protoporphyrin + 3 Hydrogen peroxide (R03222, EC 1.3.3.4). Catalysed by protoporphyrinogen/coproporphyrinogen III oxidase: hemG (FH602_00675).
10. Protoporphyrin <=> Heme. Protoporphyrin + Fe2+ <=> Heme + 2 H+ (R00310, EC 4.98.1.1). Catalysed by protoporphyrin/coproporphyrin ferrochelatase: hemH (FH602_00670).

Riboflavin biosynthesis, plants and bacteria, GTP => riboflavin/FMN/FAD (module M00125, partly present)
1. GTP <=> 2,5-Diamino-6-(5-phospho-D-ribosylamino)pyrimidin-4(3H)-one. GTP + 4 H2O <=> Formate + 2,5-Diamino-6-(5-phospho-D-ribosylamino)pyrimidin-4(3H)-one + 2 Orthophosphate (R00425, EC 3.5.4.25). Catalysed by 3,4-dihydroxy 2-butanone 4-phosphate synthase / GTP cyclohydrolase II: FH602_10780.
2. 2,5-Diamino-6-(5-phospho-D-ribosylamino)pyrimidin-4(3H)-one <=> 5-Amino-6-(5'-phosphoribosylamino)uracil. 2,5-Diamino-6-(5-phospho-D-ribosylamino)pyrimidin-4(3H)-one + H2O <=> 5-Amino-6-(5'-phosphoribosylamino)uracil + Ammonia (R03459, EC 3.5.4.26). Catalysed by diaminohydroxyphosphoribosylaminopyrimidine deaminase / 5-amino-6-(5-phosphoribosylamino)uracil reductase: FH602_10770.
3. 5-Amino-6-(5'-phosphoribosylamino)uracil <=> 5-Amino-6-(5'-phospho-D-ribitylamino)uracil. 5-Amino-6-(5'-phospho-D-ribitylamino)uracil + NADP+ <=> 5-Amino-6-(5'-phosphoribosylamino)uracil + NADPH + H+ (R03458, EC 1.1.1.193). Catalysed by diaminohydroxyphosphoribosylaminopyrimidine deaminase / 5-amino-6-(5-phosphoribosylamino)uracil reductase: FH602_10770.
4. 5-Amino-6-(5'-phospho-D-ribitylamino)uracil <=> 5-Amino-6-(1-D-ribitylamino)uracil. Reaction R07280. No gene is listed for this step.
5. New starting compound: D-Ribulose 5-phosphate <=> L-3,4-Dihydroxybutan-2-one 4-phosphate. D-Ribulose 5-phosphate <=> L-3,4-Dihydroxybutan-2-one 4-phosphate + Formate (R07281, EC 4.1.99.12). Catalysed by 3,4-dihydroxy 2-butanone 4-phosphate synthase / GTP cyclohydrolase II: FH602_10780.
6. 5-Amino-6-(1-D-ribitylamino)uracil + L-3,4-Dihydroxybutan-2-one 4-phosphate <=> 6,7-Dimethyl-8-(D-ribityl)lumazine. 5-Amino-6-(1-D-ribitylamino)uracil + L-3,4-Dihydroxybutan-2-one 4-phosphate <=> 6,7-Dimethyl-8-(D-ribityl)lumazine + 2 H2O + Orthophosphate (R04457, EC 2.5.1.78). Catalysed by 6,7-dimethyl-8-ribityllumazine synthase: ribE (FH602_03795).
7. 6,7-Dimethyl-8-(D-ribityl)lumazine <=> Riboflavin. 2 6,7-Dimethyl-8-(D-ribityl)lumazine <=> Riboflavin + 5-Amino-6-(1-D-ribitylamino)uracil (R00066, EC 2.5.1.9). Catalysed by riboflavin synthase: FH602_10775.
8. Riboflavin <=> FMN. ATP + Riboflavin <=> ADP + FMN (R00549, EC 2.7.1.26). Catalysed by riboflavin kinase / FMN adenylyltransferase: FH602_19795.
9. FMN <=> FAD. ATP + FMN <=> Diphosphate + FAD (R00161, EC 2.7.7.2). Catalysed by riboflavin kinase / FMN adenylyltransferase: FH602_19795.

Deoxyribonucleotide biosynthesis, ADP/GDP/CDP/UDP => dATP/dGTP/dCTP/dUTP (module M00053, partly present)
1. ADP <=> dADP. dADP + Thioredoxin disulfide + H2O <=> Thioredoxin + ADP (R02017, EC 1.17.4.1). Catalysed by ribonucleoside-diphosphate reductase alpha chain: FH602_16365.
2. dADP <=> dATP. ATP + dADP <=> ADP + dATP (R01137, EC 2.7.4.6). Catalysed by nucleoside-diphosphate kinase: FH602_04615.
3. New starting compound: GDP <=> dGDP. dGDP + Thioredoxin disulfide + H2O <=> GDP + Thioredoxin (R02019, EC 1.17.4.1). Catalysed by ribonucleoside-diphosphate reductase alpha chain: FH602_16365.
4. dGDP <=> dGTP. ATP + dGDP <=> ADP + dGTP (R01857, EC 2.7.4.6). Catalysed by nucleoside-diphosphate kinase: FH602_04615.
